A KEGG organism pathway
Organism: Paludibaculum fermentans (Prokaryotes > Bacteria > Acidobacteriota > Paludibaculum) (part 1 of 3)
Projected from a reference pathway through KEGG orthologs, so not all of it need apply to this organism.

Reaction sequence 1:
(1) Pyruvate <=> (S)-2-Acetolactate. (S)-2-Acetolactate + CO2 <=> 2 Pyruvate (R00226, EC 2.2.1.6). Catalysed by acetolactate synthase I/II/III large subunit: ilvB (IRI77_06725), IRI77_35775; acetolactate synthase I/III small subunit: ilvN (IRI77_06730).
(2) (S)-2-Acetolactate <=> 3-Hydroxy-3-methyl-2-oxobutanoic acid (R05071, EC 1.1.1.86). Catalysed by ketol-acid reductoisomerase: ilvC (IRI77_06735).
(3) 3-Hydroxy-3-methyl-2-oxobutanoic acid <=> (R)-2,3-Dihydroxy-3-methylbutanoate. (R)-2,3-Dihydroxy-3-methylbutanoate + NADP+ <=> 3-Hydroxy-3-methyl-2-oxobutanoic acid + NADPH + H+ (R04440, EC 1.1.1.86). Catalysed by ketol-acid reductoisomerase: ilvC.
* Alternative to steps 2-3: (S)-2-Acetolactate => (R)-2,3-Dihydroxy-3-methylbutanoate. (R)-2,3-Dihydroxy-3-methylbutanoate + NADP+ <=> (S)-2-Acetolactate + NADPH + H+ (R04439, EC 1.1.1.86). Catalysed by ketol-acid reductoisomerase: ilvC.
(4) (R)-2,3-Dihydroxy-3-methylbutanoate <=> 3-Methyl-2-oxobutanoic acid. (R)-2,3-Dihydroxy-3-methylbutanoate <=> 3-Methyl-2-oxobutanoic acid + H2O (R04441, EC 4.2.1.9). Catalysed by dihydroxy-acid dehydratase: ilvD (IRI77_25850), ilvD (IRI77_30860).
(5) 3-Methyl-2-oxobutanoic acid <=> L-Valine. L-Valine + 2-Oxoglutarate <=> 3-Methyl-2-oxobutanoic acid + L-Glutamate (R01214, EC 2.6.1.42). Catalysed by branched-chain amino acid aminotransferase: IRI77_10810, IRI77_32995.
(6) New starting compound: 2-Oxobutanoate <=> (S)-2-Aceto-2-hydroxybutanoate. Pyruvate + 2-Oxobutanoate <=> (S)-2-Aceto-2-hydroxybutanoate + CO2 (R08648, EC 2.2.1.6). Catalysed by acetolactate synthase I/II/III large subunit: ilvB, IRI77_35775; acetolactate synthase I/III small subunit: ilvN.
(7) (S)-2-Aceto-2-hydroxybutanoate <=> (R)-3-Hydroxy-3-methyl-2-oxopentanoate (R05069, EC 1.1.1.86). Catalysed by ketol-acid reductoisomerase: ilvC.
(8) (R)-3-Hydroxy-3-methyl-2-oxopentanoate <=> (R)-2,3-Dihydroxy-3-methylpentanoate. (R)-2,3-Dihydroxy-3-methylpentanoate + NADP+ <=> (R)-3-Hydroxy-3-methyl-2-oxopentanoate + NADPH + H+ (R05068, EC 1.1.1.86). Catalysed by ketol-acid reductoisomerase: ilvC.
(9) (R)-2,3-Dihydroxy-3-methylpentanoate <=> (S)-3-Methyl-2-oxopentanoic acid. (R)-2,3-Dihydroxy-3-methylpentanoate <=> (S)-3-Methyl-2-oxopentanoic acid + H2O (R05070, EC 4.2.1.9). Catalysed by dihydroxy-acid dehydratase: ilvD.
(10) (S)-3-Methyl-2-oxopentanoic acid <=> L-Isoleucine. L-Isoleucine + 2-Oxoglutarate <=> (S)-3-Methyl-2-oxopentanoic acid + L-Glutamate (R02199, EC 2.6.1.42). Catalysed by branched-chain amino acid aminotransferase: IRI77_10810, IRI77_32995.

Reaction sequence 2:
(1) Phosphoenolpyruvate + D-Erythrose 4-phosphate <=> 2-Dehydro-3-deoxy-D-arabino-heptonate 7-phosphate. Phosphoenolpyruvate + D-Erythrose 4-phosphate + H2O <=> 2-Dehydro-3-deoxy-D-arabino-heptonate 7-phosphate + Orthophosphate (R01826, EC 2.5.1.54). Catalysed by 3-deoxy-7-phosphoheptulonate synthase: IRI77_06070; 3-deoxy-7-phosphoheptulonate synthase: aroF (IRI77_12060), aroF (IRI77_34795).
(2) 2-Dehydro-3-deoxy-D-arabino-heptonate 7-phosphate <=> 3-Dehydroquinate. 2-Dehydro-3-deoxy-D-arabino-heptonate 7-phosphate <=> 3-Dehydroquinate + Orthophosphate (R03083, EC 4.2.3.4). Catalysed by 3-dehydroquinate synthase: aroB (IRI77_23600).
(3) 3-Dehydroquinate <=> 3-Dehydroshikimate. 3-Dehydroquinate <=> 3-Dehydroshikimate + H2O (R03084, EC 4.2.1.10). Catalysed by 3-dehydroquinate dehydratase / shikimate dehydrogenase: aroE (IRI77_33605).
(4) 3-Dehydroshikimate <=> Shikimate. Shikimate + NADP+ <=> 3-Dehydroshikimate + NADPH + H+ (R02413, EC 1.1.1.25). Catalysed by 3-dehydroquinate dehydratase / shikimate dehydrogenase: aroE.
(5) Shikimate <=> Shikimate 3-phosphate. ATP + Shikimate <=> ADP + Shikimate 3-phosphate (R02412, EC 2.7.1.71). Catalysed by shikimate kinase: IRI77_20635.
(6) Shikimate 3-phosphate <=> 5-O-(1-Carboxyvinyl)-3-phosphoshikimate. Phosphoenolpyruvate + Shikimate 3-phosphate <=> Orthophosphate + 5-O-(1-Carboxyvinyl)-3-phosphoshikimate (R03460, EC 2.5.1.19). Catalysed by 3-phosphoshikimate 1-carboxyvinyltransferase: aroA (IRI77_21840).
(7) 5-O-(1-Carboxyvinyl)-3-phosphoshikimate <=> Chorismate. 5-O-(1-Carboxyvinyl)-3-phosphoshikimate <=> Chorismate + Orthophosphate (R01714, EC 4.2.3.5). Catalysed by chorismate synthase: aroC (IRI77_36985).

Reaction sequence 3:
(1) Chorismate <=> Anthranilate. Chorismate + Ammonia <=> Anthranilate + Pyruvate + H2O (R00985, EC 4.1.3.27). Catalysed by anthranilate synthase: IRI77_14465. Alternatively: Chorismate + L-Glutamine <=> Anthranilate + Pyruvate + L-Glutamate (R00986, EC 4.1.3.27). Catalysed by anthranilate synthase: IRI77_14465.
(2) Anthranilate <=> N-(5-Phospho-D-ribosyl)anthranilate. N-(5-Phospho-D-ribosyl)anthranilate + Diphosphate <=> Anthranilate + 5-Phospho-alpha-D-ribose 1-diphosphate (R01073, EC 2.4.2.18). Catalysed by anthranilate phosphoribosyltransferase: trpD (IRI77_03000).
(3) N-(5-Phospho-D-ribosyl)anthranilate <=> 1-(2-Carboxyphenylamino)-1-deoxy-D-ribulose 5-phosphate (R03509, EC 5.3.1.24). Catalysed by phosphoribosylanthranilate isomerase: IRI77_34815.
(4) 1-(2-Carboxyphenylamino)-1-deoxy-D-ribulose 5-phosphate <=> Indoleglycerol phosphate. 1-(2-Carboxyphenylamino)-1-deoxy-D-ribulose 5-phosphate <=> Indoleglycerol phosphate + CO2 + H2O (R03508, EC 4.1.1.48). Catalysed by indole-3-glycerol phosphate synthase: trpC (IRI77_34820).
(5) Indoleglycerol phosphate <=> L-Tryptophan. L-Serine + Indoleglycerol phosphate <=> L-Tryptophan + D-Glyceraldehyde 3-phosphate + H2O (R02722, EC 4.2.1.20). Catalysed by tryptophan synthase alpha chain: IRI77_34805; tryptophan synthase beta chain: trpB (IRI77_34810); tryptophan synthase beta chain: IRI77_09120.

Reaction sequence 4:
(1) L-Aspartate <=> 4-Phospho-L-aspartate. ATP + L-Aspartate <=> ADP + 4-Phospho-L-aspartate (R00480, EC 2.7.2.4). Catalysed by aspartate kinase: lysC (IRI77_34200); bifunctional aspartokinase / homoserine dehydrogenase 1: IRI77_23170.
(2) 4-Phospho-L-aspartate <=> L-Aspartate 4-semialdehyde. L-Aspartate 4-semialdehyde + Orthophosphate + NADP+ <=> 4-Phospho-L-aspartate + NADPH + H+ (R02291, EC 1.2.1.11). Catalysed by aspartate-semialdehyde dehydrogenase: IRI77_24665, asd (IRI77_34195).
(3) L-Aspartate 4-semialdehyde <=> L-Homoserine. L-Homoserine + NAD+ <=> L-Aspartate 4-semialdehyde + NADH + H+ (R01773, EC 1.1.1.3). Catalysed by homoserine dehydrogenase: IRI77_18120, IRI77_30155; bifunctional aspartokinase / homoserine dehydrogenase 1: IRI77_23170. Alternatively: L-Homoserine + NADP+ <=> L-Aspartate 4-semialdehyde + NADPH + H+ (R01775, EC 1.1.1.3). Catalysed by homoserine dehydrogenase: IRI77_18120, IRI77_30155; bifunctional aspartokinase / homoserine dehydrogenase 1: IRI77_23170.
(4) L-Homoserine <=> O-Phospho-L-homoserine. ATP + L-Homoserine <=> ADP + O-Phospho-L-homoserine (R01771, EC 2.7.1.39). Catalysed by homoserine kinase: IRI77_04530.
(5) O-Phospho-L-homoserine <=> L-Threonine. O-Phospho-L-homoserine + H2O <=> L-Threonine + Orthophosphate (R01466, EC 4.2.3.1). Catalysed by threonine synthase: thrC (IRI77_02130).

Reaction sequence 5:
(1) D-Glucose 1-phosphate <=> ADP-glucose. ATP + D-Glucose 1-phosphate <=> Diphosphate + ADP-glucose (R00948, EC 2.7.7.27). Catalysed by glucose-1-phosphate adenylyltransferase: glgC (IRI77_08225), glgC (IRI77_30715).
(2) ADP-glucose <=> Amylose. ADP-glucose + Amylose <=> ADP + Amylose (R02421, EC 2.4.1.21). Catalysed by starch synthase: glgA (IRI77_25875).
(3) Amylose <=> Starch (R02110, EC 2.4.1.18). Catalysed by 1,4-alpha-glucan branching enzyme: glgB (IRI77_15955).
(4) Starch <=> Maltodextrin. Starch + n H2O <=> (n+1) Maltodextrin (R11261, EC 3.2.1.68). Catalysed by isoamylase: glgX (IRI77_00340).
(5) Maltodextrin <=> 1-alpha-D-[(1->4)-alpha-D-Glucosyl](n-1)-alpha-D-glucopyranoside (R01824, EC 5.4.99.15). Catalysed by (1->4)-alpha-D-glucan 1-alpha-D-glucosylmutase: treY (IRI77_20670).
(6) 1-alpha-D-[(1->4)-alpha-D-Glucosyl](n-1)-alpha-D-glucopyranoside <=> alpha,alpha-Trehalose. 1-alpha-D-[(1->4)-alpha-D-Glucosyl](n-1)-alpha-D-glucopyranoside + H2O <=> alpha,alpha-Trehalose + Maltodextrin (R11256, EC 3.2.1.141). Catalysed by maltooligosyltrehalose trehalohydrolase: treZ (IRI77_20675).

Reaction sequence 6:
(1) L-Valine <=> 3-Methyl-2-oxobutanoic acid. Reaction R01214 (IRI77_10810, IRI77_32995), as in step 5 of reaction sequence 1.
(2) 3-Methyl-2-oxobutanoic acid <=> 2-Dehydropantoate. 5,10-Methylenetetrahydrofolate + 3-Methyl-2-oxobutanoic acid + H2O <=> Tetrahydrofolate + 2-Dehydropantoate (R01226, EC 2.1.2.11). Catalysed by 3-methyl-2-oxobutanoate hydroxymethyltransferase: panB (IRI77_30610).
(3) 2-Dehydropantoate <=> (R)-Pantoate. (R)-Pantoate + NADP+ <=> 2-Dehydropantoate + NADPH + H+ (R02472, EC 1.1.1.169). Catalysed by 2-dehydropantoate 2-reductase: IRI77_04260.
(4) New starting compound: L-Aspartate <=> beta-Alanine. L-Aspartate <=> beta-Alanine + CO2 (R00489, EC 4.1.1.11). Catalysed by aspartate 1-decarboxylase: IRI77_30625; tyrosine decarboxylase / aspartate 1-decarboxylase: IRI77_28470.
(5) (R)-Pantoate + beta-Alanine <=> Pantothenate. ATP + (R)-Pantoate + beta-Alanine <=> AMP + Diphosphate + Pantothenate (R02473, EC 6.3.2.1). Catalysed by pantoate--beta-alanine ligase: panC (IRI77_30615).

Reaction sequence 7:
(1) 3-Methyl-2-oxobutanoic acid + Acetyl-CoA <=> alpha-Isopropylmalate. alpha-Isopropylmalate + CoA <=> Acetyl-CoA + 3-Methyl-2-oxobutanoic acid + H2O (R01213, EC 2.3.3.13). Catalysed by 2-isopropylmalate synthase: IRI77_06740, IRI77_10860.
(2) alpha-Isopropylmalate <=> (2R,3S)-3-Isopropylmalate. alpha-Isopropylmalate <=> 2-Isopropylmaleate + H2O (R03968, EC 4.2.1.33). Catalysed by 3-isopropylmalate/(R)-2-methylmalate dehydratase large subunit: leuC (IRI77_10870); 3-isopropylmalate/(R)-2-methylmalate dehydratase small subunit: leuD (IRI77_10875). Then: (2R,3S)-3-Isopropylmalate <=> 2-Isopropylmaleate + H2O (R04001, EC 4.2.1.33). Catalysed by 3-isopropylmalate/(R)-2-methylmalate dehydratase large subunit: leuC; 3-isopropylmalate/(R)-2-methylmalate dehydratase small subunit: leuD.
(3) (2R,3S)-3-Isopropylmalate => 4-Methyl-2-oxopentanoate. (2R,3S)-3-Isopropylmalate + NAD+ <=> (2S)-2-Isopropyl-3-oxosuccinate + NADH + H+ (R04426, EC 1.1.1.85). Catalysed by 3-isopropylmalate dehydrogenase: leuB (IRI77_10865). Then: 4-Methyl-2-oxopentanoate + CO2 <=> (2S)-2-Isopropyl-3-oxosuccinate (R01652). Non-enzymatic.

Reaction sequence 8:
(1) D-Glucose 1-phosphate <=> dTDP-glucose. dTTP + D-Glucose 1-phosphate <=> Diphosphate + dTDP-glucose (R02328, EC 2.7.7.24). Catalysed by glucose-1-phosphate thymidylyltransferase: IRI77_28355.
(2) dTDP-glucose <=> dTDP-4-oxo-6-deoxy-D-glucose. dTDP-glucose <=> dTDP-4-oxo-6-deoxy-D-glucose + H2O (R06513, EC 4.2.1.46). Catalysed by dTDP-glucose 4,6-dehydratase: IRI77_09420, rfbB (IRI77_28365).
(3) dTDP-4-oxo-6-deoxy-D-glucose <=> dTDP-4-dehydro-beta-L-rhamnose (R06514, EC 5.1.3.13). Catalysed by dTDP-4-dehydrorhamnose 3,5-epimerase: IRI77_28360.
(4) dTDP-4-dehydro-beta-L-rhamnose <=> dTDP-L-rhamnose. dTDP-L-rhamnose + NADP+ <=> dTDP-4-dehydro-beta-L-rhamnose + NADPH + H+ (R02777, EC 1.1.1.133). Catalysed by dTDP-4-dehydrorhamnose reductase: rfbD (IRI77_10710).

Reaction sequence 9:
(1) L-Serine <=> O-Acetyl-L-serine. L-Serine + Acetyl-CoA <=> O-Acetyl-L-serine + CoA (R00586, EC 2.3.1.30). Catalysed by serine O-acetyltransferase: IRI77_17090, IRI77_37730.
(2) O-Acetyl-L-serine + Hydrogen sulfide <=> L-Cysteine. O-Acetyl-L-serine + Hydrogen sulfide <=> L-Cysteine + Acetate (R00897, EC 2.5.1.47). Catalysed by cysteine synthase: cysK (IRI77_16970), IRI77_29840, IRI77_36360.

Reaction sequence 10 (genes listed for only part of it):
(1) L-Glutamate <=> L-Glutamyl-tRNA(Glu). tRNA(Glu) + L-Glutamate + ATP <=> L-Glutamyl-tRNA(Glu) + Diphosphate + AMP (R05578, EC 6.1.1.17). Catalysed by glutamyl-tRNA synthetase: IRI77_31345.
(2) L-Glutamyl-tRNA(Glu) <=> (S)-4-Amino-5-oxopentanoate. L-Glutamyl-tRNA(Glu) + NADPH + H+ <=> (S)-4-Amino-5-oxopentanoate + tRNA(Glu) + NADP+ (R04109, EC 1.2.1.70). Catalysed by glutamyl-tRNA reductase: IRI77_03825.
(3) (S)-4-Amino-5-oxopentanoate <=> 5-Aminolevulinate. 5-Aminolevulinate <=> (S)-4-Amino-5-oxopentanoate (R02272, EC 5.4.3.8). Catalysed by glutamate-1-semialdehyde 2,1-aminomutase: IRI77_00095, hemL (IRI77_11265).
(4) 5-Aminolevulinate <=> Porphobilinogen. 2 5-Aminolevulinate <=> Porphobilinogen + 2 H2O (R00036, EC 4.2.1.24). Catalysed by porphobilinogen synthase: hemB (IRI77_07450).
(5) Porphobilinogen <=> Hydroxymethylbilane. 4 Porphobilinogen + H2O <=> Hydroxymethylbilane + 4 Ammonia (R00084, EC 2.5.1.61). Catalysed by hydroxymethylbilane synthase: hemC (IRI77_03830).
(6) Hydroxymethylbilane <=> Uroporphyrinogen III. Hydroxymethylbilane <=> Uroporphyrinogen III + H2O (R03165, EC 4.2.1.75). Catalysed by uroporphyrinogen-III synthase: IRI77_17815.
(7) Uroporphyrinogen III <=> Coproporphyrinogen III. Uroporphyrinogen III <=> Coproporphyrinogen III + 4 CO2 (R03197, EC 4.1.1.37). Catalysed by uroporphyrinogen decarboxylase: IRI77_11985, IRI77_18640, hemE (IRI77_24550), IRI77_37320.
(8) Coproporphyrinogen III <=> Protoporphyrinogen IX. Reaction R03220 or R06895. No gene is listed for this step.
(9) Protoporphyrinogen IX <=> Protoporphyrin. Protoporphyrinogen IX + 3 Oxygen <=> Protoporphyrin + 3 Hydrogen peroxide (R03222, EC 1.3.3.4). Catalysed by protoporphyrinogen/coproporphyrinogen III oxidase: hemG (IRI77_24555).
(10) Protoporphyrin <=> Heme. Protoporphyrin + Fe2+ <=> Heme + 2 H+ (R00310, EC 4.98.1.1). Catalysed by protoporphyrin/coproporphyrin ferrochelatase: IRI77_25090.

Reaction sequence 11 (genes listed for only part of it):
(1) GTP <=> 2,5-Diamino-6-(5-phospho-D-ribosylamino)pyrimidin-4(3H)-one. GTP + 4 H2O <=> Formate + 2,5-Diamino-6-(5-phospho-D-ribosylamino)pyrimidin-4(3H)-one + 2 Orthophosphate (R00425, EC 3.5.4.25). Catalysed by GTP cyclohydrolase II: ribA (IRI77_23570); 3,4-dihydroxy 2-butanone 4-phosphate synthase / GTP cyclohydrolase II: ribB (IRI77_32630).
(2) 2,5-Diamino-6-(5-phospho-D-ribosylamino)pyrimidin-4(3H)-one <=> 5-Amino-6-(5'-phosphoribosylamino)uracil. 2,5-Diamino-6-(5-phospho-D-ribosylamino)pyrimidin-4(3H)-one + H2O <=> 5-Amino-6-(5'-phosphoribosylamino)uracil + Ammonia (R03459, EC 3.5.4.26). Catalysed by diaminohydroxyphosphoribosylaminopyrimidine deaminase / 5-amino-6-(5-phosphoribosylamino)uracil reductase: ribD (IRI77_07200).
(3) 5-Amino-6-(5'-phosphoribosylamino)uracil <=> 5-Amino-6-(5'-phospho-D-ribitylamino)uracil. 5-Amino-6-(5'-phospho-D-ribitylamino)uracil + NADP+ <=> 5-Amino-6-(5'-phosphoribosylamino)uracil + NADPH + H+ (R03458, EC 1.1.1.193). Catalysed by diaminohydroxyphosphoribosylaminopyrimidine deaminase / 5-amino-6-(5-phosphoribosylamino)uracil reductase: ribD.
(4) 5-Amino-6-(5'-phospho-D-ribitylamino)uracil <=> 5-Amino-6-(1-D-ribitylamino)uracil. Reaction R07280. No gene is listed for this step.
(5) New starting compound: D-Ribulose 5-phosphate <=> L-3,4-Dihydroxybutan-2-one 4-phosphate. D-Ribulose 5-phosphate <=> L-3,4-Dihydroxybutan-2-one 4-phosphate + Formate (R07281, EC 4.1.99.12). Catalysed by 3,4-dihydroxy 2-butanone 4-phosphate synthase / GTP cyclohydrolase II: ribB.
(6) 5-Amino-6-(1-D-ribitylamino)uracil + L-3,4-Dihydroxybutan-2-one 4-phosphate <=> 6,7-Dimethyl-8-(D-ribityl)lumazine. 5-Amino-6-(1-D-ribitylamino)uracil + L-3,4-Dihydroxybutan-2-one 4-phosphate <=> 6,7-Dimethyl-8-(D-ribityl)lumazine + 2 H2O + Orthophosphate (R04457, EC 2.5.1.78). Catalysed by 6,7-dimethyl-8-ribityllumazine synthase: IRI77_22445.
(7) 6,7-Dimethyl-8-(D-ribityl)lumazine <=> Riboflavin. 2 6,7-Dimethyl-8-(D-ribityl)lumazine <=> Riboflavin + 5-Amino-6-(1-D-ribitylamino)uracil (R00066, EC 2.5.1.9). Catalysed by riboflavin synthase: IRI77_07195.
(8) Riboflavin <=> FMN. ATP + Riboflavin <=> ADP + FMN (R00549, EC 2.7.1.26). Catalysed by riboflavin kinase / FMN adenylyltransferase: ribF (IRI77_34990).
(9) FMN <=> FAD. ATP + FMN <=> Diphosphate + FAD (R00161, EC 2.7.7.2). Catalysed by riboflavin kinase / FMN adenylyltransferase: ribF.

Reaction sequence 12 (genes listed for only part of it):
(1) 5-Phospho-alpha-D-ribose 1-diphosphate <=> 1-(5-Phospho-D-ribosyl)-ATP. 1-(5-Phospho-D-ribosyl)-ATP + Diphosphate <=> ATP + 5-Phospho-alpha-D-ribose 1-diphosphate (R01071, EC 2.4.2.17). Catalysed by ATP phosphoribosyltransferase: IRI77_08620.
(2) 1-(5-Phospho-D-ribosyl)-ATP <=> Phosphoribosyl-AMP. Reaction R04035. No gene is listed for this step.
(3) Phosphoribosyl-AMP <=> 5-(5-Phospho-D-ribosylaminoformimino)-1-(5-phosphoribosyl)-imidazole-4-carboxamide. Reaction R04037. No gene is listed for this step.
(4) 5-(5-Phospho-D-ribosylaminoformimino)-1-(5-phosphoribosyl)-imidazole-4-carboxamide <=> N-(5'-Phospho-D-1'-ribulosylformimino)-5-amino-1-(5''-phospho-D-ribosyl)-4-imidazolecarboxamide (R04640, EC 5.3.1.16). Catalysed by phosphoribosylformimino-5-aminoimidazole carboxamide ribotide isomerase: IRI77_08655.
(5) N-(5'-Phospho-D-1'-ribulosylformimino)-5-amino-1-(5''-phospho-D-ribosyl)-4-imidazolecarboxamide <=> D-erythro-1-(Imidazol-4-yl)glycerol 3-phosphate. N-(5'-Phospho-D-1'-ribulosylformimino)-5-amino-1-(5''-phospho-D-ribosyl)-4-imidazolecarboxamide + L-Glutamine <=> D-erythro-1-(Imidazol-4-yl)glycerol 3-phosphate + 1-(5'-Phosphoribosyl)-5-amino-4-imidazolecarboxamide + L-Glutamate (R04558, EC 4.3.2.10). Catalysed by imidazole glycerol-phosphate synthase subunit HisF: hisF (IRI77_08650); imidazole glycerol-phosphate synthase subunit HisH: hisH (IRI77_08645).
(6) D-erythro-1-(Imidazol-4-yl)glycerol 3-phosphate <=> 3-(Imidazol-4-yl)-2-oxopropyl phosphate. D-erythro-1-(Imidazol-4-yl)glycerol 3-phosphate <=> 3-(Imidazol-4-yl)-2-oxopropyl phosphate + H2O (R03457, EC 4.2.1.19). Catalysed by imidazoleglycerol-phosphate dehydratase: hisB (IRI77_08640).
(7) 3-(Imidazol-4-yl)-2-oxopropyl phosphate <=> L-Histidinol phosphate. L-Histidinol phosphate + 2-Oxoglutarate <=> 3-(Imidazol-4-yl)-2-oxopropyl phosphate + L-Glutamate (R03243, EC 2.6.1.9). Catalysed by histidinol-phosphate aminotransferase: IRI77_06475, IRI77_08050, hisC (IRI77_08630), IRI77_21040, IRI77_31485.
(8) L-Histidinol phosphate <=> L-Histidinol. L-Histidinol phosphate + H2O <=> L-Histidinol + Orthophosphate (R03013, EC 3.1.3.15). Catalysed by histidinol-phosphatase: IRI77_17945.
(9) L-Histidinol <=> L-Histidinal. L-Histidinol + NAD+ <=> L-Histidinal + NADH + H+ (R03012, EC 1.1.1.23). Catalysed by histidinol dehydrogenase: hisD (IRI77_08625).
(10) L-Histidinal <=> L-Histidine. L-Histidinal + H2O + NAD+ <=> L-Histidine + NADH + H+ (R01163, EC 1.1.1.23). Catalysed by histidinol dehydrogenase: hisD.

Reaction sequence 13 (genes listed for only part of it):
(1) L-Aspartate <=> 4-Phospho-L-aspartate. Reaction R00480 (lysC, IRI77_23170), as in step 1 of reaction sequence 4.
(2) 4-Phospho-L-aspartate <=> L-Aspartate 4-semialdehyde. Reaction R02291 (IRI77_24665, asd), as in step 2 of reaction sequence 4.
(3) L-Aspartate 4-semialdehyde <=> (2S,4S)-4-Hydroxy-2,3,4,5-tetrahydrodipicolinate. L-Aspartate 4-semialdehyde + Pyruvate <=> (2S,4S)-4-Hydroxy-2,3,4,5-tetrahydrodipicolinate + H2O (R10147, EC 4.3.3.7). Catalysed by 4-hydroxy-tetrahydrodipicolinate synthase: IRI77_25650, IRI77_34210.
(4) (2S,4S)-4-Hydroxy-2,3,4,5-tetrahydrodipicolinate <=> 2,3,4,5-Tetrahydrodipicolinate. 2,3,4,5-Tetrahydrodipicolinate + NAD+ + H2O <=> (2S,4S)-4-Hydroxy-2,3,4,5-tetrahydrodipicolinate + NADH + H+ (R04198, EC 1.17.1.8). Catalysed by 4-hydroxy-tetrahydrodipicolinate reductase: IRI77_34205. Alternatively: 2,3,4,5-Tetrahydrodipicolinate + NADP+ + H2O <=> (2S,4S)-4-Hydroxy-2,3,4,5-tetrahydrodipicolinate + NADPH + H+ (R04199, EC 1.17.1.8). Catalysed by 4-hydroxy-tetrahydrodipicolinate reductase: IRI77_34205.
(5) 2,3,4,5-Tetrahydrodipicolinate <=> LL-2,6-Diaminoheptanedioate. Reaction R07613. No gene is listed for this step.
(6) LL-2,6-Diaminoheptanedioate <=> meso-2,6-Diaminoheptanedioate (R02735, EC 5.1.1.7). Catalysed by diaminopimelate epimerase: dapF (IRI77_30880).
(7) meso-2,6-Diaminoheptanedioate <=> L-Lysine. meso-2,6-Diaminoheptanedioate <=> L-Lysine + CO2 (R00451, EC 4.1.1.20). Catalysed by diaminopimelate decarboxylase: lysA (IRI77_18585).

Reaction sequence 14 (genes listed for only part of it):
(1) D-Glyceraldehyde 3-phosphate + Pyruvate <=> 1-Deoxy-D-xylulose 5-phosphate. Reaction R05636. No gene is listed for this step.
(2) 1-Deoxy-D-xylulose 5-phosphate <=> 2-C-Methyl-D-erythritol 4-phosphate. 2-C-Methyl-D-erythritol 4-phosphate + NADP+ <=> 1-Deoxy-D-xylulose 5-phosphate + NADPH + H+ (R05688, EC 1.1.1.267). Catalysed by 1-deoxy-D-xylulose-5-phosphate reductoisomerase: IRI77_24320.
(3) 2-C-Methyl-D-erythritol 4-phosphate <=> 4-(Cytidine 5'-diphospho)-2-C-methyl-D-erythritol. 2-C-Methyl-D-erythritol 4-phosphate + CTP <=> 4-(Cytidine 5'-diphospho)-2-C-methyl-D-erythritol + Diphosphate (R05633, EC 2.7.7.60). Catalysed by 2-C-methyl-D-erythritol 4-phosphate cytidylyltransferase: ispD (IRI77_21340).
(4) 4-(Cytidine 5'-diphospho)-2-C-methyl-D-erythritol <=> 2-Phospho-4-(cytidine 5'-diphospho)-2-C-methyl-D-erythritol. 4-(Cytidine 5'-diphospho)-2-C-methyl-D-erythritol + ATP <=> 2-Phospho-4-(cytidine 5'-diphospho)-2-C-methyl-D-erythritol + ADP (R05634, EC 2.7.1.148). Catalysed by 4-diphosphocytidyl-2-C-methyl-D-erythritol kinase: ispE (IRI77_07430).
(5) 2-Phospho-4-(cytidine 5'-diphospho)-2-C-methyl-D-erythritol <=> 2-C-Methyl-D-erythritol 2,4-cyclodiphosphate. 2-Phospho-4-(cytidine 5'-diphospho)-2-C-methyl-D-erythritol <=> 2-C-Methyl-D-erythritol 2,4-cyclodiphosphate + CMP (R05637, EC 4.6.1.12). Catalysed by 2-C-methyl-D-erythritol 2,4-cyclodiphosphate synthase: IRI77_21335.
(6) 2-C-Methyl-D-erythritol 2,4-cyclodiphosphate <=> 1-Hydroxy-2-methyl-2-butenyl 4-diphosphate. 2-C-Methyl-D-erythritol 2,4-cyclodiphosphate + 2 Reduced ferredoxin <=> 1-Hydroxy-2-methyl-2-butenyl 4-diphosphate + H2O + 2 Oxidized ferredoxin (R08689, EC 1.17.7.1). Catalysed by (E)-4-hydroxy-3-methylbut-2-enyl-diphosphate synthase: ispG (IRI77_34575). Alternatively: 1-Hydroxy-2-methyl-2-butenyl 4-diphosphate + H2O + Oxidized flavodoxin <=> 2-C-Methyl-D-erythritol 2,4-cyclodiphosphate + Reduced flavodoxin (R10859, EC 1.17.7.3). Catalysed by (E)-4-hydroxy-3-methylbut-2-enyl-diphosphate synthase: ispG.
(7) 1-Hydroxy-2-methyl-2-butenyl 4-diphosphate <=> Isopentenyl diphosphate. 1-Hydroxy-2-methyl-2-butenyl 4-diphosphate + 2 Reduced ferredoxin + 2 H+ <=> Isopentenyl diphosphate + 2 Oxidized ferredoxin + H2O (R05884, EC 1.17.7.4). Catalysed by 4-hydroxy-3-methylbut-2-en-1-yl diphosphate reductase: IRI77_14380.
(8) Isopentenyl diphosphate <=> Dimethylallyl diphosphate. Reaction R01123. No gene is listed for this step.

Reaction sequence 15 (genes listed for only part of it):
(1) L-Glutamyl-tRNA(Glu) <=> (S)-4-Amino-5-oxopentanoate. Reaction R04109 (IRI77_03825), as in step 2 of reaction sequence 10.
(2) (S)-4-Amino-5-oxopentanoate <=> 5-Aminolevulinate. Reaction R02272 (IRI77_00095, hemL), as in step 3 of reaction sequence 10.
(3) 5-Aminolevulinate <=> Porphobilinogen. Reaction R00036 (hemB), as in step 4 of reaction sequence 10.
(4) Porphobilinogen <=> Hydroxymethylbilane. Reaction R00084 (hemC), as in step 5 of reaction sequence 10.
(5) Hydroxymethylbilane <=> Uroporphyrinogen III. Reaction R03165 (IRI77_17815), as in step 6 of reaction sequence 10.
(6) Uroporphyrinogen III <=> Precorrin 2. 2 S-Adenosyl-L-methionine + Uroporphyrinogen III <=> 2 S-Adenosyl-L-homocysteine + Precorrin 2 (R03194, EC 2.1.1.107). Catalysed by uroporphyrin-III C-methyltransferase: cobA (IRI77_17810), cobA (IRI77_24820).
(7) Precorrin 2 <=> Sirohydrochlorin. Precorrin 2 + NAD+ <=> Sirohydrochlorin + NADH + H+ (R03947, EC 1.3.1.76). Catalysed by precorrin-2 dehydrogenase: IRI77_17820.
(8) Sirohydrochlorin <=> Siroheme. Reaction R02864. No gene is listed for this step.

Reaction sequence 16 (genes listed for only part of it):
(1) Acetyl-CoA + Oxaloacetate <=> Citrate. Citrate + CoA <=> Acetyl-CoA + H2O + Oxaloacetate (R00351, EC 2.3.3.1). Catalysed by citrate synthase: IRI77_03550, IRI77_21865.
(2) Citrate <=> cis-Aconitate. Citrate <=> cis-Aconitate + H2O (R01325, EC 4.2.1.3). Catalysed by aconitate hydratase: acnA (IRI77_01075).
(3) cis-Aconitate <=> Isocitrate. Isocitrate <=> cis-Aconitate + H2O (R01900, EC 4.2.1.3). Catalysed by aconitate hydratase: acnA.
(4) Isocitrate <=> Glyoxylate. Reaction R00479. No gene is listed for this step.
(5) Acetyl-CoA + Glyoxylate => (S)-Malate. Reaction R00472 or R00473 then R10612. No gene is listed for this step.
(6) (S)-Malate <=> Oxaloacetate. (S)-Malate + NAD+ <=> Oxaloacetate + NADH + H+ (R00342, EC 1.1.1.37). Catalysed by malate dehydrogenase: mdh (IRI77_19525).

Reaction sequence 17 (genes listed for only part of it):
(1) Ammonia <=> L-Glutamine. ATP + L-Glutamate + Ammonia <=> ADP + Orthophosphate + L-Glutamine (R00253, EC 6.3.1.2). Catalysed by glutamine synthetase: glnA (IRI77_29090), IRI77_29095.
(2) L-Glutamine <=> Carbamoyl phosphate. 2 ATP + L-Glutamine + HCO3- + H2O <=> 2 ADP + Orthophosphate + L-Glutamate + Carbamoyl phosphate (R00575, EC 6.3.5.5). Catalysed by carbamoyl-phosphate synthase large subunit: carB (IRI77_10240); carbamoyl-phosphate synthase small subunit: carA (IRI77_10235).
(3) Carbamoyl phosphate <=> L-Citrulline. Carbamoyl phosphate + L-Ornithine <=> Orthophosphate + L-Citrulline (R01398, EC 2.1.3.3). Catalysed by ornithine carbamoyltransferase: argF (IRI77_05165).
(4) L-Citrulline <=> N-(L-Arginino)succinate. ATP + L-Citrulline + L-Aspartate <=> AMP + Diphosphate + N-(L-Arginino)succinate (R01954, EC 6.3.4.5). Catalysed by argininosuccinate synthase: argG (IRI77_03375).
(5) N-(L-Arginino)succinate <=> L-Arginine. Reaction R01086. No gene is listed for this step.
(6) L-Arginine <=> CO2 + Ammonia. Reaction R13308. No gene is listed for this step.

Reaction sequence 18:
(1) Chorismate <=> Prephenate (R01715, EC 5.4.99.5). Catalysed by chorismate mutase: IRI77_34800.

The pathway described above: Biosynthesis of secondary metabolites - Paludibaculum fermentans
KEGG pathway pfer01110
Class: Pathway map
